# Carbon metabolism - Paenibacillus hunanensis
KEGG pathway phk01200
Organism: Paenibacillus hunanensis (Prokaryotes > Bacteria > Bacilli > Paenibacillus)
Derived from the reference map by orthology, which does not show that the pathway is active here.
Class: Pathway map

Carbon metabolism is the most basic aspect of life. This map presents an overall view of central carbon metabolism, where the number of carbons is shown for each compound denoted by a circle, excluding a cofactor (CoA, CoM, THF, or THMPT) that is replaced by an asterisk. The map contains carbon utilization pathways of glycolysis (map00010), pentose phosphate pathway (map00030), and citrate cycle (map00020), and six known carbon fixation pathways (map00710 and map00720) as well as some pathways of methane metabolism (map00680). The six carbon fixation pathways are: (1) reductive pentose phosphate cycle (Calvin cycle) in plants and cyanobacteria that perform oxygenic photosynthesis, (2) reductive citrate cycle in photosynthetic green sulfur bacteria and some chemolithoautotrophs, (3) 3-hydroxypropionate bi-cycle in photosynthetic green nonsulfur bacteria, two variants of 4-hydroxybutyrate pathways in Crenarchaeota called (4) hydroxypropionate-hydroxybutyrate cycle and (5) dicarboxylate-hydroxybutyrate cycle, and (6) reductive acetyl-CoA pathway in methanogenic bacteria.

Pentose phosphate pathway (Pentose phosphate cycle) (module M00004, complete in this genome)
1) beta-D-Glucose 6-phosphate => D-Glucono-1,5-lactone 6-phosphate. beta-D-Glucose 6-phosphate + NADP+ <=> D-Glucono-1,5-lactone 6-phosphate + NADPH + H+ (R02736, EC 1.1.1.363, 1.1.1.49). Catalysed by glucose-6-phosphate 1-dehydrogenase: zwf (SK066_19295), zwf (SK066_21575). Alternatively: beta-D-Glucose 6-phosphate + NAD+ <=> D-Glucono-1,5-lactone 6-phosphate + NADH + H+ (R10907, EC 1.1.1.363). Catalysed by glucose-6-phosphate 1-dehydrogenase: zwf.
2) D-Glucono-1,5-lactone 6-phosphate => 6-Phospho-D-gluconate. D-Glucono-1,5-lactone 6-phosphate + H2O <=> 6-Phospho-D-gluconate (R02035, EC 3.1.1.31). Catalysed by 6-phosphogluconolactonase: SK066_13965, SK066_21460.
3) 6-Phospho-D-gluconate => D-Ribulose 5-phosphate. 6-Phospho-D-gluconate + NADP+ <=> D-Ribulose 5-phosphate + CO2 + NADPH + H+ (R01528, EC 1.1.1.44). Catalysed by 6-phosphogluconate dehydrogenase: gndA (SK066_08205), gnd (SK066_21570). Alternatively: 6-Phospho-D-gluconate + NAD+ <=> D-Ribulose 5-phosphate + CO2 + NADH + H+ (R10221, EC 1.1.1.343). Catalysed by 6-phosphogluconate dehydrogenase: gndA, gnd.
4) D-Ribulose 5-phosphate <=> D-Xylulose 5-phosphate (R01529, EC 5.1.3.1). Catalysed by ribulose-phosphate 3-epimerase: rpe (SK066_08440).
5) From the product of step 3: D-Ribulose 5-phosphate <=> D-Ribose 5-phosphate. D-Ribose 5-phosphate <=> D-Ribulose 5-phosphate (R01056, EC 5.3.1.6). Catalysed by ribose 5-phosphate isomerase A: rpiA (SK066_15145).
6) D-Ribose 5-phosphate + D-Xylulose 5-phosphate <=> Sedoheptulose 7-phosphate + D-Glyceraldehyde 3-phosphate. Sedoheptulose 7-phosphate + D-Glyceraldehyde 3-phosphate <=> D-Ribose 5-phosphate + D-Xylulose 5-phosphate (R01641, EC 2.2.1.1). Catalysed by transketolase: tkt (SK066_17280).
7) Sedoheptulose 7-phosphate + D-Glyceraldehyde 3-phosphate <=> D-Erythrose 4-phosphate + D-Fructose 6-phosphate (R08575, EC 2.2.1.2). Catalysed by transaldolase: fsa (SK066_15190).
8) D-Erythrose 4-phosphate + D-Xylulose 5-phosphate <=> D-Fructose 6-phosphate + D-Glyceraldehyde 3-phosphate. D-Fructose 6-phosphate + D-Glyceraldehyde 3-phosphate <=> D-Erythrose 4-phosphate + D-Xylulose 5-phosphate (R01067, EC 2.2.1.1). Catalysed by transketolase: tkt.
9) D-Fructose 6-phosphate <=> alpha-D-Glucose 6-phosphate. alpha-D-Glucose 6-phosphate <=> D-Fructose 6-phosphate (R13199, EC 5.3.1.9). Catalysed by glucose-6-phosphate isomerase: SK066_17270.
10) alpha-D-Glucose 6-phosphate <=> beta-D-Glucose 6-phosphate (R02739, EC 5.3.1.9). Catalysed by glucose-6-phosphate isomerase: SK066_17270.

Glycolysis (Embden-Meyerhof pathway), glucose => pyruvate (module M00001, complete in this genome)
1) alpha-D-Glucose => alpha-D-Glucose 6-phosphate. ATP + alpha-D-Glucose <=> ADP + alpha-D-Glucose 6-phosphate (R01786, EC 2.7.1.2). Catalysed by glucokinase: SK066_00695, SK066_21300.
2) alpha-D-Glucose 6-phosphate <=> D-Fructose 6-phosphate. Reaction R13199 (SK066_17270), as in step 9 of module M00004.
3) D-Fructose 6-phosphate => D-Fructose 1,6-bisphosphate. ATP + D-Fructose 6-phosphate <=> ADP + D-Fructose 1,6-bisphosphate (R00756, EC 2.7.1.11). Catalysed by 6-phosphofructokinase 1: pfkA (SK066_15615).
4) D-Fructose 1,6-bisphosphate <=> Glycerone phosphate + D-Glyceraldehyde 3-phosphate (R01068, EC 4.1.2.13). Catalysed by fructose-bisphosphate aldolase, class II: fba (SK066_00485).
5) Glycerone phosphate <=> D-Glyceraldehyde 3-phosphate. D-Glyceraldehyde 3-phosphate <=> Glycerone phosphate (R01015, EC 5.3.1.1). Catalysed by triosephosphate isomerase (TIM): tpiA (SK066_00775).
6) D-Glyceraldehyde 3-phosphate <=> 3-Phospho-D-glyceroyl phosphate. D-Glyceraldehyde 3-phosphate + Orthophosphate + NAD+ <=> 3-Phospho-D-glyceroyl phosphate + NADH + H+ (R01061, EC 1.2.1.12). Catalysed by glyceraldehyde 3-phosphate dehydrogenase (phosphorylating): gap (SK066_00765).
7) 3-Phospho-D-glyceroyl phosphate <=> 3-Phospho-D-glycerate. ATP + 3-Phospho-D-glycerate <=> ADP + 3-Phospho-D-glyceroyl phosphate (R01512, EC 2.7.2.3). Catalysed by phosphoglycerate kinase: SK066_00770.
8) 3-Phospho-D-glycerate <=> 2-Phospho-D-glycerate. 2-Phospho-D-glycerate <=> 3-Phospho-D-glycerate (R01518, EC 5.4.2.11, 5.4.2.12). Catalysed by 2,3-bisphosphoglycerate-dependent phosphoglycerate mutase: SK066_13655, gpmA (SK066_19705); 2,3-bisphosphoglycerate-independent phosphoglycerate mutase: gpmI (SK066_00780); 2,3-bisphosphoglycerate-dependent phosphoglycerate mutase: SK066_05390.
9) 2-Phospho-D-glycerate <=> Phosphoenolpyruvate. 2-Phospho-D-glycerate <=> Phosphoenolpyruvate + H2O (R00658, EC 4.2.1.11). Catalysed by enolase 1/2/3: eno (SK066_00785).
10) Phosphoenolpyruvate => Pyruvate. ATP + Pyruvate <=> ADP + Phosphoenolpyruvate (R00200, EC 2.7.1.40). Catalysed by pyruvate kinase: pyk (SK066_01125), pyk (SK066_16110).

Citrate cycle (TCA cycle, Krebs cycle) (module M00009, complete in this genome)
1) Acetyl-CoA + Oxaloacetate <=> Citrate. Citrate + CoA <=> Acetyl-CoA + H2O + Oxaloacetate (R00351, EC 2.3.3.1, 2.3.3.5). Catalysed by citrate synthase: citZ (SK066_16085).
2) Citrate => Isocitrate. Citrate <=> cis-Aconitate + H2O (R01325, EC 4.2.1.3). Catalysed by aconitate hydratase: acnA (SK066_20840). Then: Isocitrate <=> cis-Aconitate + H2O (R01900, EC 4.2.1.3). Catalysed by aconitate hydratase: acnA. Alternatively: Citrate <=> Isocitrate (R01324, EC 4.2.1.3). Catalysed by aconitate hydratase: acnA.
3) Isocitrate => 2-Oxoglutarate. Isocitrate + NADP+ <=> Oxalosuccinate + NADPH + H+ (R01899, EC 1.1.1.42). Catalysed by isocitrate dehydrogenase: icd (SK066_16080). Then: Oxalosuccinate <=> 2-Oxoglutarate + CO2 (R00268, EC 1.1.1.42). Catalysed by isocitrate dehydrogenase: icd. Alternatively: Isocitrate + NADP+ <=> 2-Oxoglutarate + CO2 + NADPH + H+ (R00267, EC 1.1.1.42). Catalysed by isocitrate dehydrogenase: icd.
4) 2-Oxoglutarate + Enzyme N6-(lipoyl)lysine => [Dihydrolipoyllysine-residue succinyltransferase] S-succinyldihydrolipoyllysine. 2-Oxoglutarate + Thiamin diphosphate <=> 3-Carboxy-1-hydroxypropyl-ThPP + CO2 (R00621, EC 1.2.4.2). Catalysed by 2-oxoglutarate dehydrogenase E1 component: SK066_13910. Then: 3-Carboxy-1-hydroxypropyl-ThPP + Enzyme N6-(lipoyl)lysine <=> [Dihydrolipoyllysine-residue succinyltransferase] S-succinyldihydrolipoyllysine + Thiamin diphosphate (R03316, EC 1.2.4.2). Catalysed by 2-oxoglutarate dehydrogenase E1 component: SK066_13910. Alternatively: 2-Oxoglutarate + Enzyme N6-(lipoyl)lysine <=> [Dihydrolipoyllysine-residue succinyltransferase] S-succinyldihydrolipoyllysine + CO2 (R01700, EC 1.2.4.2). Catalysed by 2-oxoglutarate dehydrogenase E1 component: SK066_13910.
5) [Dihydrolipoyllysine-residue succinyltransferase] S-succinyldihydrolipoyllysine => Succinyl-CoA + Enzyme N6-(dihydrolipoyl)lysine. Succinyl-CoA + Enzyme N6-(dihydrolipoyl)lysine <=> CoA + [Dihydrolipoyllysine-residue succinyltransferase] S-succinyldihydrolipoyllysine (R02570, EC 2.3.1.61). Catalysed by 2-oxoglutarate dehydrogenase E2 component (dihydrolipoamide succinyltransferase): odhB (SK066_13905).
6) Enzyme N6-(dihydrolipoyl)lysine => Enzyme N6-(lipoyl)lysine. Enzyme N6-(dihydrolipoyl)lysine + NAD+ <=> Enzyme N6-(lipoyl)lysine + NADH + H+ (R07618, EC 1.8.1.4). Catalysed by dihydrolipoyl dehydrogenase: lpdA (SK066_09000), lpdA (SK066_10625).
7) Succinyl-CoA <=> Succinate. ATP + Succinate + CoA <=> ADP + Orthophosphate + Succinyl-CoA (R00405, EC 6.2.1.5). Catalysed by succinyl-CoA synthetase alpha subunit: sucD (SK066_14625); succinyl-CoA synthetase beta subunit: sucC (SK066_14630).
8) Succinate <=> Fumarate. Quinone + Succinate <=> Hydroquinone + Fumarate (R02164, EC 1.3.5.1). Catalysed by succinate dehydrogenase flavoprotein subunit: sdhA (SK066_05230); succinate dehydrogenase iron-sulfur subunit: sdhB (SK066_05235); succinate dehydrogenase cytochrome b subunit: SK066_05225.
9) Fumarate <=> (S)-Malate. (S)-Malate <=> Fumarate + H2O (R01082, EC 4.2.1.2). Catalysed by fumarate hydratase, class II: fumC (SK066_15175).
10) (S)-Malate => Oxaloacetate. (S)-Malate + NAD+ <=> Oxaloacetate + NADH + H+ (R00342, EC 1.1.1.37). Catalysed by malate dehydrogenase: mdh (SK066_16075). Alternatively: (S)-Malate + Quinone <=> Oxaloacetate + Hydroquinone (R00361, EC 1.1.5.4). Catalysed by malate dehydrogenase (quinone): SK066_22660.

Formaldehyde assimilation, ribulose monophosphate pathway (module M00345, complete in this genome)
1) D-Ribulose 5-phosphate + Formaldehyde <=> D-arabino-Hex-3-ulose 6-phosphate (R05338, EC 4.1.2.43). Catalysed by 3-hexulose-6-phosphate synthase: hxlA (SK066_08670).
2) D-arabino-Hex-3-ulose 6-phosphate <=> D-Fructose 6-phosphate (R05339, EC 5.3.1.27). Catalysed by 6-phospho-3-hexuloisomerase: hxlB (SK066_08665).
3) D-Fructose 6-phosphate => D-Fructose 1,6-bisphosphate. Reaction R00756 (pfkA), as in step 3 of module M00001.
4) D-Fructose 1,6-bisphosphate <=> D-Glyceraldehyde 3-phosphate. Reaction R01068 (fba), as in step 4 of module M00001.

Glycine cleavage system (module M00621, complete in this genome)
1) Glycine + Lipoylprotein <=> [Protein]-S8-aminomethyldihydrolipoyllysine + CO2 (R03425, EC 1.4.4.2). Catalysed by glycine cleavage system P protein (glycine dehydrogenase) subunit 1: gcvPA (SK066_06515); glycine cleavage system P protein (glycine dehydrogenase) subunit 2: gcvPB (SK066_06510).
2) [Protein]-S8-aminomethyldihydrolipoyllysine + Tetrahydrofolate <=> Dihydrolipoylprotein + 5,10-Methylenetetrahydrofolate + Ammonia (R04125, EC 2.1.2.10). Catalysed by glycine cleavage system T protein (aminomethyltransferase): gcvT (SK066_06520).
3) Dihydrolipoylprotein => Lipoylprotein. Dihydrolipoylprotein + NAD+ <=> Lipoylprotein + NADH + H+ (R03815, EC 1.8.1.4). Catalysed by dihydrolipoyl dehydrogenase: lpdA.
4) From the substrate of step 2: Glycine + Tetrahydrofolate => Ammonia + 5,10-Methylenetetrahydrofolate. Glycine + Tetrahydrofolate + NAD+ <=> 5,10-Methylenetetrahydrofolate + Ammonia + CO2 + NADH + H+ (R01221, EC 1.4.1.27). Catalysed by glycine cleavage system P protein (glycine dehydrogenase) subunit 1: gcvPA; glycine cleavage system P protein (glycine dehydrogenase) subunit 2: gcvPB; dihydrolipoyl dehydrogenase: lpdA; glycine cleavage system T protein (aminomethyltransferase): gcvT; glycine cleavage system H protein: gcvH (SK066_06525).

Serine biosynthesis, glycerate-3P => serine (module M00020, complete in this genome)
1) 3-Phospho-D-glycerate => 3-Phosphonooxypyruvate. 3-Phospho-D-glycerate + NAD+ <=> 3-Phosphonooxypyruvate + NADH + H+ (R01513, EC 1.1.1.95). Catalysed by D-3-phosphoglycerate dehydrogenase / 2-oxoglutarate reductase: serA (SK066_09230).
2) 3-Phosphonooxypyruvate => O-Phospho-L-serine. O-Phospho-L-serine + 2-Oxoglutarate <=> 3-Phosphonooxypyruvate + L-Glutamate (R04173, EC 2.6.1.52). Catalysed by phosphoserine aminotransferase: serC (SK066_16475).
3) O-Phospho-L-serine => L-Serine. O-Phospho-L-serine + H2O <=> L-Serine + Orthophosphate (R00582, EC 3.1.3.3). Catalysed by phosphoserine phosphatase: SK066_10515.

Cysteine biosynthesis, serine => cysteine (module M00021, complete in this genome)
1) L-Serine => O-Acetyl-L-serine. L-Serine + Acetyl-CoA <=> O-Acetyl-L-serine + CoA (R00586, EC 2.3.1.30). Catalysed by serine O-acetyltransferase: cysE (SK066_20440).
2) O-Acetyl-L-serine + Hydrogen sulfide => L-Cysteine. O-Acetyl-L-serine + Hydrogen sulfide <=> L-Cysteine + Acetate (R00897, EC 2.5.1.47). Catalysed by cysteine synthase: cysK (SK066_00280), cysK (SK066_18440).

Phosphate acetyltransferase-acetate kinase pathway, acetyl-CoA => acetate (module M00579, complete in this genome)
1) Acetyl-CoA <=> Acetyl phosphate. Acetyl-CoA + Orthophosphate <=> CoA + Acetyl phosphate (R00230, EC 2.3.1.8). Catalysed by putative phosphotransacetylase: SK066_14200.
2) Acetyl phosphate <=> Acetate. ATP + Acetate <=> ADP + Acetyl phosphate (R00315, EC 2.7.2.1). Catalysed by acetate kinase: SK066_09590.

Reductive pentose phosphate cycle (Calvin cycle) (module M00165, partly present)
1) CO2 + D-Ribulose 1,5-bisphosphate => 3-Phospho-D-glycerate. Reaction R00024. No gene is listed for this step.
2) 3-Phospho-D-glycerate <=> 3-Phospho-D-glyceroyl phosphate. Reaction R01512 (SK066_00770), as in step 7 of module M00001.
3) 3-Phospho-D-glyceroyl phosphate <=> D-Glyceraldehyde 3-phosphate. Reaction R01061 (gap), as in step 6 of module M00001.
4) D-Glyceraldehyde 3-phosphate <=> Glycerone phosphate. Reaction R01015 (tpiA), as in step 5 of module M00001.
5) D-Glyceraldehyde 3-phosphate + Glycerone phosphate <=> D-Fructose 1,6-bisphosphate. Reaction R01068 (fba), as in step 4 of module M00001.
6) D-Fructose 1,6-bisphosphate => D-Fructose 6-phosphate. D-Fructose 1,6-bisphosphate + H2O <=> D-Fructose 6-phosphate + Orthophosphate (R00762, EC 3.1.3.11). Catalysed by fructose-1,6-bisphosphatase II: glpX (SK066_12225).
7) D-Fructose 6-phosphate + D-Glyceraldehyde 3-phosphate <=> D-Erythrose 4-phosphate + D-Xylulose 5-phosphate. Reaction R01067 (tkt), as in step 8 of module M00004.
8) D-Erythrose 4-phosphate + Glycerone phosphate => Sedoheptulose 1,7-bisphosphate. Sedoheptulose 1,7-bisphosphate <=> Glycerone phosphate + D-Erythrose 4-phosphate (R01829, EC 4.1.2.13). Catalysed by fructose-bisphosphate aldolase, class II: fba.
9) From the product of step 7: D-Erythrose 4-phosphate + D-Fructose 6-phosphate <=> Sedoheptulose 7-phosphate + D-Glyceraldehyde 3-phosphate. Reaction R08575 (fsa), as in step 7 of module M00004.
10) From the product of step 8: Sedoheptulose 1,7-bisphosphate => Sedoheptulose 7-phosphate. Reaction R01845. No gene is listed for this step.
11) Sedoheptulose 7-phosphate + D-Glyceraldehyde 3-phosphate <=> D-Ribose 5-phosphate + D-Xylulose 5-phosphate. Reaction R01641 (tkt), as in step 6 of module M00004.
12) D-Ribose 5-phosphate <=> D-Ribulose 5-phosphate. Reaction R01056 (rpiA), as in step 5 of module M00004.
13) From the product of step 11: D-Xylulose 5-phosphate <=> D-Ribulose 5-phosphate. Reaction R01529 (rpe), as in step 4 of module M00004.
14) D-Ribulose 5-phosphate => D-Ribulose 1,5-bisphosphate. Reaction R01523. No gene is listed for this step.

Semi-phosphorylative Entner-Doudoroff pathway, gluconate => glycerate-3P (module M00308, partly present)
1) D-Gluconic acid => 2-Dehydro-3-deoxy-D-gluconate. Reaction R01538. No gene is listed for this step.
2) 2-Dehydro-3-deoxy-D-gluconate => 2-Dehydro-3-deoxy-6-phospho-D-gluconate. ATP + 2-Dehydro-3-deoxy-D-gluconate <=> ADP + 2-Dehydro-3-deoxy-6-phospho-D-gluconate (R01541, EC 2.7.1.45). Catalysed by 2-dehydro-3-deoxygluconokinase: SK066_06420.
3) 2-Dehydro-3-deoxy-6-phospho-D-gluconate <=> D-Glyceraldehyde 3-phosphate + Pyruvate (R05605, EC 4.1.2.14). Catalysed by 2-dehydro-3-deoxyphosphogluconate aldolase / (4S)-4-hydroxy-2-oxoglutarate aldolase: SK066_06425, SK066_15340.
4) D-Glyceraldehyde 3-phosphate <=> 3-Phospho-D-glyceroyl phosphate. Reaction R01061 (gap), as in step 6 of module M00001.
5) 3-Phospho-D-glyceroyl phosphate <=> 3-Phospho-D-glycerate. Reaction R01512 (SK066_00770), as in step 7 of module M00001.

Further reactions
* Acetyl-CoA => Malonyl-CoA. ATP + Acetyl-CoA + HCO3- <=> ADP + Orthophosphate + Malonyl-CoA (R00742, EC 6.4.1.2). Catalysed by acetyl-CoA carboxylase, biotin carboxylase subunit: accC (SK066_08865); acetyl-CoA carboxylase carboxyl transferase subunit alpha: SK066_16115; acetyl-CoA carboxylase carboxyl transferase subunit beta: accD (SK066_16120); acetyl-CoA carboxylase biotin carboxyl carrier protein: accB (SK066_08860).
* Phosphoenolpyruvate => Oxaloacetate. Orthophosphate + Oxaloacetate <=> H2O + Phosphoenolpyruvate + CO2 (R00345, EC 4.1.1.31). Catalysed by phosphoenolpyruvate carboxylase: ppc (SK066_20070).
* Hydrogen peroxide => Oxygen. 2 Hydrogen peroxide <=> Oxygen + 2 H2O (R00009, EC 1.11.1.6). Catalysed by catalase: SK066_02740, SK066_13295.
* Glycine => L-Serine. 5,10-Methylenetetrahydrofolate + Glycine + H2O <=> Tetrahydrofolate + L-Serine (R00945, EC 2.1.2.1). Catalysed by glycine hydroxymethyltransferase: glyA (SK066_03155).
* (S)-Malate <=> Pyruvate. (S)-Malate + NAD+ <=> Pyruvate + CO2 + NADH + H+ (R00214, EC 1.1.1.38). Catalysed by malate dehydrogenase (oxaloacetate-decarboxylating): SK066_04805, SK066_11290.
* Acetate => Acetyl-CoA. ATP + Acetate + CoA <=> AMP + Diphosphate + Acetyl-CoA (R00235, EC 6.2.1.1). Catalysed by acetyl-CoA synthetase: SK066_12360, acsA (SK066_13020).
* Formate + Tetrahydrofolate => 10-Formyltetrahydrofolate. Tetrahydrofolate + Formate + ATP <=> ADP + Orthophosphate + 10-Formyltetrahydrofolate (R00943, EC 6.3.4.3). Catalysed by formate--tetrahydrofolate ligase: SK066_12190.
* 10-Formyltetrahydrofolate => 5,10-Methenyltetrahydrofolate. 5,10-Methenyltetrahydrofolate + H2O <=> 10-Formyltetrahydrofolate + H+ (R01655, EC 3.5.4.9). Catalysed by methylenetetrahydrofolate dehydrogenase (NADP+) / methenyltetrahydrofolate cyclohydrolase: folD (SK066_08890).
* 5,10-Methenyltetrahydrofolate => 5,10-Methylenetetrahydrofolate. 5,10-Methylenetetrahydrofolate + NADP+ <=> 5,10-Methenyltetrahydrofolate + NADPH (R01220, EC 1.5.1.5). Catalysed by methylenetetrahydrofolate dehydrogenase (NADP+) / methenyltetrahydrofolate cyclohydrolase: folD.
* 3-Oxopropanoate => Acetyl-CoA. 3-Oxopropanoate + CoA + NAD+ <=> Acetyl-CoA + CO2 + NADH + H+ (R00705, EC 1.2.1.18, 1.2.1.27). Catalysed by malonate-semialdehyde dehydrogenase (acetylating) / methylmalonate-semialdehyde dehydrogenase: iolA (SK066_05750).
* 3-Oxopropanoate => Acetyl-CoA. 3-Oxopropanoate + CoA + NADP+ <=> Acetyl-CoA + CO2 + NADPH + H+ (R00706, EC 1.2.1.18). Catalysed by malonate-semialdehyde dehydrogenase (acetylating) / methylmalonate-semialdehyde dehydrogenase: iolA.
* Glycerone => Glycerone phosphate. ATP + Glycerone <=> ADP + Glycerone phosphate (R01011, EC 2.7.1.29). Catalysed by triose/dihydroxyacetone kinase / FAD-AMP lyase (cyclizing): dhaK (SK066_13635).
* D-Ribose 5-phosphate <=> 5-Phospho-alpha-D-ribose 1-diphosphate. ATP + D-Ribose 5-phosphate <=> AMP + 5-Phospho-alpha-D-ribose 1-diphosphate (R01049, EC 2.7.6.1). Catalysed by ribose-phosphate pyrophosphokinase: SK066_00175, SK066_00680.
* (Z)-But-2-ene-1,2,3-tricarboxylate <=> (2S,3R)-3-Hydroxybutane-1,2,3-tricarboxylate. (2S,3R)-3-Hydroxybutane-1,2,3-tricarboxylate <=> (Z)-But-2-ene-1,2,3-tricarboxylate + H2O (R04425, EC 4.2.1.99). Catalysed by aconitate hydratase A / 2-methylisocitrate dehydratase: acnA.
* Pyruvate => Acetyl-CoA. Pyruvate + CoA + NAD+ <=> Acetyl-CoA + CO2 + NADH + H+ (R00209, EC 1.2.1.104). Catalysed by pyruvate dehydrogenase E1 component subunit alpha: pdhA (SK066_10610); pyruvate dehydrogenase E1 component subunit beta: SK066_10615; dihydrolipoyl dehydrogenase: lpdA; pyruvate dehydrogenase E2 component (dihydrolipoyllysine-residue acetyltransferase): SK066_10620.
* Crotonoyl-CoA => Butanoyl-CoA. Butanoyl-CoA + NAD+ <=> Crotonoyl-CoA + NADH + H+ (R01171, EC 1.3.1.44). Catalysed by enoyl-[acyl-carrier protein] reductase / trans-2-enoyl-CoA reductase (NAD+): fabV (SK066_06835).
* (S)-3-Hydroxybutanoyl-CoA <=> Acetoacetyl-CoA. (S)-3-Hydroxybutanoyl-CoA + NADP+ <=> Acetoacetyl-CoA + NADPH + H+ (R01976, EC 1.1.1.157). Catalysed by 3-hydroxybutyryl-CoA dehydrogenase: SK066_09585.
* 2-Oxoglutarate => Succinyl-CoA. 2-Oxoglutarate + CoA + NAD+ <=> Succinyl-CoA + CO2 + NADH + H+ (R08549, EC 1.2.1.105). Catalysed by 2-oxoglutarate dehydrogenase E1 component: SK066_13910; dihydrolipoyl dehydrogenase: lpdA; 2-oxoglutarate dehydrogenase E2 component (dihydrolipoamide succinyltransferase): odhB.
* alpha-D-Glucose 6-phosphate <=> beta-D-Fructose 6-phosphate (R02740, EC 5.3.1.9). Catalysed by glucose-6-phosphate isomerase: SK066_17270.
* L-Serine => Ammonia + Pyruvate. L-Serine <=> Pyruvate + Ammonia (R00220, EC 4.3.1.17, 4.3.1.19). Catalysed by L-serine dehydratase: sdaAB (SK066_07290), sdaAA (SK066_07295); threonine dehydratase: ilvA (SK066_04105).
* Formate => CO2. Formate + NAD+ <=> H+ + CO2 + NADH (R00519, EC 1.17.1.9). Catalysed by formate dehydrogenase major subunit: fdhF (SK066_06855), fdhF (SK066_19025).
* D-Gluconic acid => 6-Phospho-D-gluconate. ATP + D-Gluconic acid <=> ADP + 6-Phospho-D-gluconate (R01737, EC 2.7.1.12). Catalysed by gluconokinase: gntK (SK066_06570), gntK (SK066_22070).
* Formaldehyde => Formate. S-(Hydroxymethyl)glutathione + NAD+ <=> S-Formylglutathione + NADH + H+ (R06983, EC 1.1.1.284). Catalysed by S-(hydroxymethyl)glutathione dehydrogenase / alcohol dehydrogenase: SK066_12270.
* Links beta-D-Glucose and D-Glucono-1,5-lactone. beta-D-Glucose + NAD+ <=> D-Glucono-1,5-lactone + NADH + H+ (R01520, EC 1.1.1.47). Catalysed by glucose 1-dehydrogenase: SK066_04730, SK066_19770.
* Links beta-D-Glucose and D-Glucono-1,5-lactone. beta-D-Glucose + NADP+ <=> D-Glucono-1,5-lactone + NADPH + H+ (R01521, EC 1.1.1.47). Catalysed by glucose 1-dehydrogenase: SK066_04730, SK066_19770.

Modules complete in this genome
* Serine biosynthesis, glycerate-3P => serine (M00020)
* Cysteine biosynthesis, serine => cysteine (M00021)
* Formaldehyde assimilation, ribulose monophosphate pathway (M00345)
* Citrate cycle, first carbon oxidation, oxaloacetate => 2-oxoglutarate (M00010)
* Citrate cycle, second carbon oxidation, 2-oxoglutarate => oxaloacetate (M00011)
* Glycolysis, core module involving three-carbon compounds (M00002)
* Pentose phosphate pathway (Pentose phosphate cycle) (M00004)
* PRPP biosynthesis, ribose-5P => PRPP (M00005)
* Pentose phosphate pathway, oxidative phase, glucose-6P => ribulose-5P (M00006)
* Glycolysis (Embden-Meyerhof pathway), glucose => pyruvate (M00001)
* Pentose phosphate pathway, non-oxidative phase, fructose-6P => ribose-5P (M00007)
* Citrate cycle (TCA cycle, Krebs cycle) (M00009)
* Glycine cleavage system (M00621)
* Phosphate acetyltransferase-acetate kinase pathway, acetyl-CoA => acetate (M00579)
* Pentose phosphate pathway, archaea, fructose-6P => ribose-5P (M00580)
* CAM (Crassulacean acid metabolism), dark (M00168)
* Pyruvate oxidation, pyruvate => acetyl-CoA (M00307)
